Glycine, serine and threonine metabolism in Thermosipho africanus TCF52B
Subsystem of KBase model GCF_000021285.1, a genome-scale metabolic model of Thermosipho africanus TCF52B. It holds 18 reactions and 18 genes.
The model file names no subsystems; reactions are grouped by the subsystem or pathway that their identifiers have in BiGG, VMH, KEGG or MetaCyc, so a group may be only a fragment of its pathway.

1. ATP:L-aspartate 4-phosphotransferase (rxn00337_c0), EC 2.7.2.4
   ATP + L-Aspartate <=> ADP + 4-Phospho-L-aspartate  (cytosol)
   Genes: THA_RS00875

2. L-Aspartate-4-semialdehyde:NADP+ oxidoreductase (phosphorylating) (rxn01643_c0), EC 1.2.1.11
   NADPH + H+ + 4-Phospho-L-aspartate => NADP + Phosphate + L-Aspartate4-semialdehyde  (cytosol)
   Genes: THA_RS00850

3. ATP:(R)-glycerate 3-phosphotransferase (rxn01102_c0), EC 2.7.1.31
   ATP + Glycerate <=> ADP + H+ + 3-Phosphoglycerate  (cytosol)
   Genes: THA_RS01525

4. 3-Phospho-D-glycerate:NAD+ 2-oxidoreductase (rxn01101_c0), EC 1.1.1.95
   NAD + 3-Phosphoglycerate <=> NADH + H+ + 3-Phosphonooxypyruvate  (cytosol)
   Genes: THA_RS01740

5. Sarcosine:oxygen oxidoreductase (demethylating) (rxn00433_c0), EC 1.5.3.1
   H2O + O2 + Sarcosine => H2O2 + Glycine + Formaldehyde  (cytosol)
   Genes: THA_RS03360

6. 5,10-Methylenetetrahydrofolate:glycine hydroxymethyltransferase (rxn00692_c0), EC 2.1.2.1
   H2O + Glycine + 5-10-Methylenetetrahydrofolate <=> L-Serine + Tetrahydrofolate  (cytosol)
   Genes: THA_RS05320

7. L-serine ammonia-lyase (rxn00165_c0), EC 4.2.1.13, 4.3.1.17, 4.3.1.19
   L-Serine <=> NH3 + Pyruvate  (cytosol)
   Genes: THA_RS02665 and THA_RS02670

8. S-aminomethyldihydrolipoylprotein:(6S)-tetrahydrofolate aminomethyltransferase (ammonia-forming) (rxn06600_c0), EC 2.1.2.10
   Tetrahydrofolate + S-Aminomethyldihydrolipoylprotein => NH3 + 5-10-Methylenetetrahydrofolate + Dihydrolipolprotein  (cytosol)
   Genes: THA_RS00905 and THA_RS00180

9. dihydrolipoylprotein:NAD+ oxidoreductase (rxn06493_c0), EC 1.8.1.4
   NAD + Dihydrolipolprotein <=> NADH + H+ + Lipoylprotein  (cytosol)
   Genes: THA_RS00275 or THA_RS00180 or (THA_RS00910 and THA_RS00180 and THA_RS00915)

10. glycine:lipoylprotein oxidoreductase (decarboxylating and acceptor-aminomethylating) (rxn06377_c0), EC 1.4.4.2
   Glycine + H+ + Lipoylprotein => CO2 + S-Aminomethyldihydrolipoylprotein  (cytosol)
   Genes: THA_RS00915 or THA_RS00910

11. L-threonine acetaldehyde-lyase (glycine-forming) (rxn00541_c0), EC 4.1.2.5
   L-Threonine <=> Glycine + Acetaldehyde  (cytosol)
   Genes: THA_RS01220

12. Acetyl-CoA:glycine C-acetyltransferase (rxn00274_c0), EC 2.3.1.29
   Acetyl-CoA + Glycine <=> CoA + L-2-Amino-acetoacetate  (cytosol)
   Genes: THA_RS07535

13. L-Threonine:NAD+ oxidoreductase (rxn01068_c0), EC 1.1.1.103
   NAD + L-Threonine <=> NADH + H+ + L-2-Amino-acetoacetate  (cytosol)
   Genes: THA_RS07540

14. D-Glycerate:NADP+ 2-oxidoreductase (rxn01013_c0), EC 1.1.1.79, 1.1.1.81
   NADP + Glycerate <=> NADPH + H+ + Hydroxypyruvate  (cytosol)
   Genes: THA_RS05790

15. D-Glycerate:NAD+ 2-oxidoreductase (rxn01011_c0), EC 1.1.1.26, 1.1.1.29, 1.1.1.81
   NAD + Glycerate <=> NADH + H+ + Hydroxypyruvate  (cytosol)
   Genes: THA_RS05790

16. O-phospho-L-homoserine phosphate-lyase (adding water;L-threonine-forming) (rxn01069_c0), EC 4.2.3.1, 4.2.99.2
   H2O + O-Phospho-L-homoserine <=> Phosphate + L-Threonine  (cytosol)
   Genes: THA_RS08395

17. L-threonine ammonia-lyase (2-oxobutanoate-forming) (rxn00737_c0), EC 4.3.1.19
   L-Threonine => NH3 + 2-Oxobutyrate  (cytosol)

18. ATP:L-homoserine O-phosphotransferase (rxn01300_c0), EC 2.7.1.39
   ADP + H+ + O-Phospho-L-homoserine => ATP + L-Homoserine  (cytosol)

Genes: THA_RS02665, THA_RS02670, THA_RS00275, THA_RS00180, THA_RS00910, THA_RS00915, THA_RS00875, THA_RS01525, THA_RS05320, THA_RS03360, THA_RS00850, THA_RS05790, THA_RS08395, THA_RS01740, THA_RS00905, THA_RS07540, THA_RS01220, THA_RS07535